AGORA2 Escherichia coli P0302308 12: Transport, periplasmatic (part 6 of 6)
Organism: Escherichia coli P0302308 12
1139 reactions.

reaction | equation | compartment | EC | gene rule | PMID
SB_Ytex: Sb_Y (Intermediate Of M4) diffusion extracellular to periplasm | Sb_Y (Intermediate Of M4) [extracellular space] <=> Sb_Y (Intermediate Of M4) [periplasm] | several | - | - | -
SCH_488128tex: SCH 488128 diffusion extracellular to periplasm | SCH 488128 [extracellular space] <=> SCH 488128 [periplasm] | several | - | - | -
SCH_488128t2pp: Glucuronate transport in via proton symport SCH 488128, periplasmatic | proton [periplasm] + SCH 488128 [periplasm] => proton [cytosol] + SCH 488128 [cytosol] | several | - | - | -
SCH_57871_GLCtex: SCH 57871 Glucuronide diffusion extracellular to periplasm | SCH 57871 Glucuronide [extracellular space] <=> SCH 57871 Glucuronide [periplasm] | several | - | - | -
SCH_57871_GLCt2pp: Glucuronate transport in via proton symport SCH 57871 Glucuronide, periplasmatic | proton [periplasm] + SCH 57871 Glucuronide [periplasm] => proton [cytosol] + SCH 57871 Glucuronide [cytosol] | several | - | - | -
SCH_57871tepp: beta-glucuronidase reaction product export SCH 57871, periplasmatic | SCH 57871 [cytosol] => SCH 57871 [periplasm] | several | - | - | -
SCH_57871tex: SCH 57871 diffusion extracellular to periplasm | SCH 57871 [extracellular space] <=> SCH 57871 [periplasm] | several | - | - | -
SELNItex: selenite diffusion extracellular to periplasm | selenite [extracellular space] <=> selenite [periplasm] | several | - | - | -
SELtex: selenate diffusion extracellular to periplasm | selenate [extracellular space] <=> selenate [periplasm] | several | - | - | -
SER_Dtex: D-serine diffusion extracellular to periplasm | D-serine [extracellular space] <=> D-serine [periplasm] | several | - | - | -
DSERt2rpp: d_Serine transport via proton symport, periplasmatic | proton [periplasm] + D-serine [periplasm] <=> proton [cytosol] + D-serine [cytosol] | several | - | - | -
SER_Ltex: L-serine diffusion extracellular to periplasm | L-serine [extracellular space] <=> L-serine [periplasm] | several | - | - | -
r2471pp: Major Facilitator (Mfs) Tcdb:2.A.18.8.1, periplasmatic | proton [periplasm] + L-serine [periplasm] => proton [cytosol] + L-serine [cytosol] | several | - | - | -
r2526pp: Major Facilitator (Mfs) Tcdb:2.A.1.44.1, periplasmatic | L-serine [periplasm] <=> L-serine [cytosol] | several | - | - | -
SFND_1689_GLCtex: Nw 1689 Acyl Glucuronide diffusion extracellular to periplasm | Nw 1689 Acyl Glucuronide [extracellular space] <=> Nw 1689 Acyl Glucuronide [periplasm] | several | - | - | -
SFND_1689_GLCt2pp: Glucuronate transport in via proton symport Nw 1689 Acyl Glucuronide, periplasmatic | proton [periplasm] + Nw 1689 Acyl Glucuronide [periplasm] => proton [cytosol] + Nw 1689 Acyl Glucuronide [cytosol] | several | - | - | -
SFND_1689tepp: beta-glucuronidase reaction product export Nw 1689 (N-Dealkylated Safinamide), periplasmatic | Nw 1689 (N-Dealkylated Safinamide) [cytosol] => Nw 1689 (N-Dealkylated Safinamide) [periplasm] | several | - | - | -
SFND_1689tex: Nw 1689 (N-Dealkylated Safinamide) diffusion extracellular to periplasm | Nw 1689 (N-Dealkylated Safinamide) [extracellular space] <=> Nw 1689 (N-Dealkylated Safinamide) [periplasm] | several | - | - | -
SFTZ_GLCtex: Sulfathiazole Glucuronide diffusion extracellular to periplasm | Sulfathiazole Glucuronide [extracellular space] <=> Sulfathiazole Glucuronide [periplasm] | several | - | - | -
SFTZ_GLCt2pp: Glucuronate transport in via proton symport Sulfathiazole Glucuronide, periplasmatic | proton [periplasm] + Sulfathiazole Glucuronide [periplasm] => proton [cytosol] + Sulfathiazole Glucuronide [cytosol] | several | - | - | -
SFTZtepp: beta-glucuronidase reaction product export Sulfathiazole, periplasmatic | Sulfathiazole [cytosol] => Sulfathiazole [periplasm] | several | - | - | -
SFTZtex: Sulfathiazole diffusion extracellular to periplasm | Sulfathiazole [extracellular space] <=> Sulfathiazole [periplasm] | several | - | - | -
SHEMEtex: Siroheme diffusion extracellular to periplasm | Siroheme [extracellular space] <=> Siroheme [periplasm] | several | - | - | -
SHEMEabcpp: Siroheme transport via ABC system, periplasmatic | ATP [cytosol] + Water [cytosol] + Siroheme [periplasm] => ADP [cytosol] + proton [cytosol] + hydrogenphosphate [cytosol] + Siroheme [cytosol] | several | - | - | -
SIMVGLUCtex: simvastatin-acyl-glucuronide diffusion extracellular to periplasm | simvastatin-acyl-glucuronide [extracellular space] <=> simvastatin-acyl-glucuronide [periplasm] | several | - | - | -
SIMVGLUCt2pp: Glucuronate transport in via proton symport simvastatin-acyl-glucuronide, periplasmatic | proton [periplasm] + simvastatin-acyl-glucuronide [periplasm] => proton [cytosol] + simvastatin-acyl-glucuronide [cytosol] | several | - | - | -
SMAP_GLCtex: 2-Sulfamoylacetylphenol Glucuronide diffusion extracellular to periplasm | 2-Sulfamoylacetylphenol Glucuronide [extracellular space] <=> 2-Sulfamoylacetylphenol Glucuronide [periplasm] | several | - | - | -
SMAP_GLCt2pp: Glucuronate transport in via proton symport 2-Sulfamoylacetylphenol Glucuronide, periplasmatic | proton [periplasm] + 2-Sulfamoylacetylphenol Glucuronide [periplasm] => proton [cytosol] + 2-Sulfamoylacetylphenol Glucuronide [cytosol] | several | - | - | -
SMAPtepp: beta-glucuronidase reaction product export 2-Sulfamoylacetylphenol, periplasmatic | 2-Sulfamoylacetylphenol [cytosol] => 2-Sulfamoylacetylphenol [periplasm] | several | - | - | -
SMAPtex: 2-Sulfamoylacetylphenol diffusion extracellular to periplasm | 2-Sulfamoylacetylphenol [extracellular space] <=> 2-Sulfamoylacetylphenol [periplasm] | several | - | - | -
SMVACIDtepp: beta-glucuronidase reaction product export simvastatin dihydroxy acid form, periplasmatic | simvastatin dihydroxy acid form [cytosol] => simvastatin dihydroxy acid form [periplasm] | several | - | - | -
SMVACIDtex: simvastatin dihydroxy acid form diffusion extracellular to periplasm | simvastatin dihydroxy acid form [extracellular space] <=> simvastatin dihydroxy acid form [periplasm] | several | - | - | -
SN38Gtex: SN38 glucuronide diffusion extracellular to periplasm | SN38 glucuronide [extracellular space] <=> SN38 glucuronide [periplasm] | several | - | - | -
SN38Gt2pp: Glucuronate transport in via proton symport SN38 glucuronide, periplasmatic | proton [periplasm] + SN38 glucuronide [periplasm] => proton [cytosol] + SN38 glucuronide [cytosol] | several | - | - | -
SN38tepp: beta-glucuronidase reaction product export SN-38 (active metabolite of irinotecan), periplasmatic | SN-38 [cytosol] => SN-38 [periplasm] | several | - | - | -
SN38tex: SN-38 diffusion extracellular to periplasm | SN-38 [extracellular space] <=> SN-38 [periplasm] | several | - | - | -
SO4tex: sulfate diffusion extracellular to periplasm | sulfate [extracellular space] <=> sulfate [periplasm] | several | - | - | -
SO4t2pp: sulfate transport in via proton symport, periplasmatic | proton [periplasm] + sulfate [periplasm] <=> proton [cytosol] + sulfate [cytosol] | several | - | - | -
SULabcpp: sulfate transport via ABC system, periplasmatic | ATP [cytosol] + Water [cytosol] + sulfate [periplasm] => ADP [cytosol] + proton [cytosol] + hydrogenphosphate [cytosol] + sulfate [cytosol] | several | 3.6.3.25 | - | -
SPMDtex: Spermidine diffusion extracellular to periplasm | Spermidine [extracellular space] <=> Spermidine [periplasm] | several | - | - | -
SPMDabcpp: spermidine transport via ABC system, periplasmatic | ATP [cytosol] + Water [cytosol] + Spermidine [periplasm] => ADP [cytosol] + proton [cytosol] + hydrogenphosphate [cytosol] + Spermidine [cytosol] | several | 3.6.3.31 | - | -
SPZ_GLCtex: Sulfinpyrazone Glucuronide diffusion extracellular to periplasm | Sulfinpyrazone Glucuronide [extracellular space] <=> Sulfinpyrazone Glucuronide [periplasm] | several | - | - | -
SPZ_GLCt2pp: Glucuronate transport in via proton symport Sulfinpyrazone Glucuronide, periplasmatic | proton [periplasm] + Sulfinpyrazone Glucuronide [periplasm] => proton [cytosol] + Sulfinpyrazone Glucuronide [cytosol] | several | - | - | -
SPZ_SFN_GLCtex: Sulfinpyrazone Sulfone Glucuronide diffusion extracellular to periplasm | Sulfinpyrazone Sulfone Glucuronide [extracellular space] <=> Sulfinpyrazone Sulfone Glucuronide [periplasm] | several | - | - | -
SPZ_SFN_GLCt2pp: Glucuronate transport in via proton symport Sulfinpyrazone Sulfone Glucuronide, periplasmatic | proton [periplasm] + Sulfinpyrazone Sulfone Glucuronide [periplasm] => proton [cytosol] + Sulfinpyrazone Sulfone Glucuronide [cytosol] | several | - | - | -
SPZ_SFNtepp: beta-glucuronidase reaction product export Sulfinpyrazone Sulfone, periplasmatic | Sulfinpyrazone Sulfone [cytosol] => Sulfinpyrazone Sulfone [periplasm] | several | - | - | -
SPZ_SFNtex: Sulfinpyrazone Sulfone diffusion extracellular to periplasm | Sulfinpyrazone Sulfone [extracellular space] <=> Sulfinpyrazone Sulfone [periplasm] | several | - | - | -
SPZtepp: beta-glucuronidase reaction product export Sulfinpyrazone, periplasmatic | Sulfinpyrazone [cytosol] => Sulfinpyrazone [periplasm] | several | - | - | -
SPZtex: Sulfinpyrazone diffusion extracellular to periplasm | Sulfinpyrazone [extracellular space] <=> Sulfinpyrazone [periplasm] | several | - | - | -
STG_M3tex: Sitagliptin M3 (Ether Glucuronide Conjugate Of A Hydroxylated Derivative) diffusion extracellular to periplasm | Sitagliptin M3 (Ether Glucuronide Conjugate Of A Hydroxylated Derivative) [extracellular space] <=> Sitagliptin M3 (Ether Glucuronide Conjugate Of A Hydroxylated Derivative) [periplasm] | several | - | - | -
STG_M3t2pp: Glucuronate transport in via proton symport Sitagliptin M3 (Ether Glucuronide Conjugate Of A Hydroxylated Derivative), periplasm... <Preview truncated at 128 characters> | proton [periplasm] + Sitagliptin M3 (Ether Glucuronide Conjugate Of A Hydroxylated Derivative) [periplasm] => proton [cytosol] + Sitagliptin M3 (Ether Glucuronide Conjugate Of A Hydroxylated Derivative) [cytosol] | several | - | - | -
STG_M4tex: Sitagliptin M4 (N-Carbomyl Glucuronide Conjugate) diffusion extracellular to periplasm | Sitagliptin M4 (N-Carbomyl Glucuronide Conjugate) [extracellular space] <=> Sitagliptin M4 (N-Carbomyl Glucuronide Conjugate) [periplasm] | several | - | - | -
STG_M4t2pp: Glucuronate transport in via proton symport Sitagliptin M4 (N-Carbomyl Glucuronide Conjugate), periplasmatic | proton [periplasm] + Sitagliptin M4 (N-Carbomyl Glucuronide Conjugate) [periplasm] => proton [cytosol] + Sitagliptin M4 (N-Carbomyl Glucuronide Conjugate) [cytosol] | several | - | - | -
STGtepp: beta-glucuronidase reaction product export Sitagliptin, periplasmatic | Sitagliptin [cytosol] => Sitagliptin [periplasm] | several | - | - | -
STGtex: Sitagliptin diffusion extracellular to periplasm | Sitagliptin [extracellular space] <=> Sitagliptin [periplasm] | several | - | - | -
SUCRtex: Sucrose diffusion extracellular to periplasm | Sucrose [extracellular space] <=> Sucrose [periplasm] | several | - | - | -
SUCptspp: sucrose transport via PEP:Pyr PTS, periplasmatic | Phosphoenolpyruvate [cytosol] + Sucrose [periplasm] => Pyruvate [cytosol] + Sucrose 6-phosphate [cytosol] | several | - | - | -
SULFACtex: sulfoacetate diffusion extracellular to periplasm | sulfoacetate [extracellular space] <=> sulfoacetate [periplasm] | several | - | - | -
SULFACabcpp: sulfoacetate transport via ABC system, periplasmatic | ATP [cytosol] + Water [cytosol] + sulfoacetate [periplasm] => ADP [cytosol] + proton [cytosol] + hydrogenphosphate [cytosol] + sulfoacetate [cytosol] | several | - | - | -
S_4OH_WARF_GLCtex: S-4-Hydroxywarfarin Glucuronate diffusion extracellular to periplasm | S-4-Hydroxywarfarin Glucuronate [extracellular space] <=> S-4-Hydroxywarfarin Glucuronate [periplasm] | several | - | - | -
S_4OH_WARF_GLCt2pp: Glucuronate transport in via proton symport S-4-Hydroxywarfarin Glucuronate, periplasmatic | S-4-Hydroxywarfarin Glucuronate [periplasm] + proton [periplasm] => S-4-Hydroxywarfarin Glucuronate [cytosol] + proton [cytosol] | several | - | - | -
S_4OH_WARFtepp: beta-glucuronidase reaction product export S-4-Hydroxywarfarin, periplasmatic | S-4-Hydroxywarfarin [cytosol] => S-4-Hydroxywarfarin [periplasm] | several | - | - | -
S_4OH_WARFtex: S-4-Hydroxywarfarin diffusion extracellular to periplasm | S-4-Hydroxywarfarin [extracellular space] <=> S-4-Hydroxywarfarin [periplasm] | several | - | - | -
S_6OH_WARF_GLCtex: S-6-Hydroxywarfarin Glucuronate diffusion extracellular to periplasm | S-6-Hydroxywarfarin Glucuronate [extracellular space] <=> S-6-Hydroxywarfarin Glucuronate [periplasm] | several | - | - | -
S_6OH_WARF_GLCt2pp: Glucuronate transport in via proton symport S-6-Hydroxywarfarin Glucuronate, periplasmatic | S-6-Hydroxywarfarin Glucuronate [periplasm] + proton [periplasm] => S-6-Hydroxywarfarin Glucuronate [cytosol] + proton [cytosol] | several | - | - | -
S_6OH_WARFtepp: beta-glucuronidase reaction product export S-6-Hydroxywarfarin, periplasmatic | S-6-Hydroxywarfarin [cytosol] => S-6-Hydroxywarfarin [periplasm] | several | - | - | -
S_6OH_WARFtex: S-6-Hydroxywarfarin diffusion extracellular to periplasm | S-6-Hydroxywarfarin [extracellular space] <=> S-6-Hydroxywarfarin [periplasm] | several | - | - | -
TAGURtex: D-Tagaturonate diffusion extracellular to periplasm | D-Tagaturonate [extracellular space] <=> D-Tagaturonate [periplasm] | several | - | - | -
TAGURabcpp: D-Tagaturonate transport via ABC system, periplasmatic | ATP [cytosol] + Water [cytosol] + D-Tagaturonate [periplasm] => ADP [cytosol] + proton [cytosol] + hydrogenphosphate [cytosol] + D-Tagaturonate [cytosol] | several | - | - | -
TATtex: N-(2-Methyl-3-Chlorophenyl)-Anthranilic Acid diffusion extracellular to periplasm | N-(2-Methyl-3-Chlorophenyl)-Anthranilic Acid [extracellular space] <=> N-(2-Methyl-3-Chlorophenyl)-Anthranilic Acid [periplasm] | several | - | - | -
TATt2pp: Glucuronate transport in via proton symport N-(2-Methyl-3-Chlorophenyl)-Anthranilic Acid, periplasmatic | proton [periplasm] + N-(2-Methyl-3-Chlorophenyl)-Anthranilic Acid [periplasm] => proton [cytosol] + N-(2-Methyl-3-Chlorophenyl)-Anthranilic Acid [cytosol] | several | - | - | -
TAURtex: Taurine diffusion extracellular to periplasm | Taurine [extracellular space] <=> Taurine [periplasm] | several | - | - | -
TAURabcpp: taurine transport via ABC system, periplasmatic | ATP [cytosol] + Water [cytosol] + Taurine [periplasm] => ADP [cytosol] + proton [cytosol] + hydrogenphosphate [cytosol] + Taurine [cytosol] | several | 3.6.3.36 | - | -
TGZ_GLCtex: Troglitazone Glucuronide diffusion extracellular to periplasm | Troglitazone Glucuronide [extracellular space] <=> Troglitazone Glucuronide [periplasm] | several | - | - | -
TGZ_GLCt2pp: Glucuronate transport in via proton symport Troglitazone Glucuronide, periplasmatic | proton [periplasm] + Troglitazone Glucuronide [periplasm] => proton [cytosol] + Troglitazone Glucuronide [cytosol] | several | - | - | -
TGZtepp: beta-glucuronidase reaction product export Troglitazone, periplasmatic | Troglitazone [cytosol] => Troglitazone [periplasm] | several | - | - | -
TGZtex: Troglitazone diffusion extracellular to periplasm | Troglitazone [extracellular space] <=> Troglitazone [periplasm] | several | - | - | -
THFtepp: Tetrahydrofolate secretion, periplasmatic | 5,6,7,8-Tetrahydrofolate [cytosol] => 5,6,7,8-Tetrahydrofolate [periplasm] | several | - | - | -
THFtex: 5,6,7,8-Tetrahydrofolate diffusion extracellular to periplasm | 5,6,7,8-Tetrahydrofolate [extracellular space] <=> 5,6,7,8-Tetrahydrofolate [periplasm] | several | - | - | -
THMtex: Thiamin diffusion extracellular to periplasm | Thiamin [extracellular space] <=> Thiamin [periplasm] | several | - | - | -
THMabcpp: thiamine transport via ABC system, periplasmatic | ATP [cytosol] + Water [cytosol] + Thiamin [periplasm] => ADP [cytosol] + proton [cytosol] + hydrogenphosphate [cytosol] + Thiamin [cytosol] | several | - | - | -
THMtepp: Thiamine export via diffusion, periplasmatic | Thiamin [cytosol] => Thiamin [periplasm] | several | - | - | -
THR_Ltex: L-threonine diffusion extracellular to periplasm | L-threonine [extracellular space] <=> L-threonine [periplasm] | several | - | - | -
THRt2rpp: L-threonine reversible transport via proton symport, periplasmatic | proton [periplasm] + L-threonine [periplasm] <=> proton [cytosol] + L-threonine [cytosol] | several | - | - | -
THSACMPtepp: beta-glucuronidase reaction product export thiomethyl-sulphoxide-conjugate-acetaminophen, periplasmatic | thiomethyl-sulphoxide-conjugate-acetaminophen [cytosol] => thiomethyl-sulphoxide-conjugate-acetaminophen [periplasm] | several | - | - | -
THSACMPtex: thiomethyl-sulphoxide-conjugate-acetaminophen diffusion extracellular to periplasm | thiomethyl-sulphoxide-conjugate-acetaminophen [extracellular space] <=> thiomethyl-sulphoxide-conjugate-acetaminophen [periplasm] | several | - | - | -
THYMDtex: Thymidine diffusion extracellular to periplasm | Thymidine [extracellular space] <=> Thymidine [periplasm] | several | - | - | -
THMDt2rpp: Thymidine Transport in via Proton Symport Reversible, periplasmatic | proton [periplasm] + Thymidine [periplasm] <=> proton [cytosol] + Thymidine [cytosol] | several | - | - | -
THMDt4pp: Thymidine Transport in via Sodium Symport, periplasmatic | Sodium [periplasm] + Thymidine [periplasm] => Sodium [cytosol] + Thymidine [cytosol] | several | - | - | -
TLF_A_1Atepp: beta-glucuronidase reaction product export Tolfenamic Acid 1A, periplasmatic | Tolfenamic Acid 1A [cytosol] => Tolfenamic Acid 1A [periplasm] | several | - | - | -
TLF_A_1Atex: Tolfenamic Acid 1A diffusion extracellular to periplasm | Tolfenamic Acid 1A [extracellular space] <=> Tolfenamic Acid 1A [periplasm] | several | - | - | -
TLF_A_1Btepp: beta-glucuronidase reaction product export Tolfenamic Acid 1B, periplasmatic | Tolfenamic Acid 1B [cytosol] => Tolfenamic Acid 1B [periplasm] | several | - | - | -
TLF_A_1Btex: Tolfenamic Acid 1B diffusion extracellular to periplasm | Tolfenamic Acid 1B [extracellular space] <=> Tolfenamic Acid 1B [periplasm] | several | - | - | -
TLF_A_1Xtepp: beta-glucuronidase reaction product export Tolfenamic Acid 1X, periplasmatic | Tolfenamic Acid 1X [cytosol] => Tolfenamic Acid 1X [periplasm] | several | - | - | -
TLF_A_1Xtex: Tolfenamic Acid 1X diffusion extracellular to periplasm | Tolfenamic Acid 1X [extracellular space] <=> Tolfenamic Acid 1X [periplasm] | several | - | - | -
TLF_A_2Atepp: beta-glucuronidase reaction product export Tolfenamic Acid 2A, periplasmatic | Tolfenamic Acid 2A [cytosol] => Tolfenamic Acid 2A [periplasm] | several | - | - | -
TLF_A_2Atex: Tolfenamic Acid 2A diffusion extracellular to periplasm | Tolfenamic Acid 2A [extracellular space] <=> Tolfenamic Acid 2A [periplasm] | several | - | - | -
TLF_A_2tepp: beta-glucuronidase reaction product export Tolfenamic Acid 2, periplasmatic | Tolfenamic Acid 2 [cytosol] => Tolfenamic Acid 2 [periplasm] | several | - | - | -
TLF_A_2tex: Tolfenamic Acid 2 diffusion extracellular to periplasm | Tolfenamic Acid 2 [extracellular space] <=> Tolfenamic Acid 2 [periplasm] | several | - | - | -
TLF_A_3tepp: beta-glucuronidase reaction product export Tolfenamic Acid 3, periplasmatic | Tolfenamic Acid 3 [cytosol] => Tolfenamic Acid 3 [periplasm] | several | - | - | -
TLF_A_3tex: Tolfenamic Acid 3 diffusion extracellular to periplasm | Tolfenamic Acid 3 [extracellular space] <=> Tolfenamic Acid 3 [periplasm] | several | - | - | -
TLF_A_4tepp: beta-glucuronidase reaction product export Tolfenamic Acid 4, periplasmatic | Tolfenamic Acid 4 [cytosol] => Tolfenamic Acid 4 [periplasm] | several | - | - | -
TLF_A_4tex: Tolfenamic Acid 4 diffusion extracellular to periplasm | Tolfenamic Acid 4 [extracellular space] <=> Tolfenamic Acid 4 [periplasm] | several | - | - | -
TLF_A_M1tex: N-(2-Hydroxymethyl-3-Chlorophenyl)-Anthranilic Acid  diffusion extracellular to periplasm | N-(2-Hydroxymethyl-3-Chlorophenyl)-Anthranilic Acid [extracellular space] <=> N-(2-Hydroxymethyl-3-Chlorophenyl)-Anthranilic Acid [periplasm] | several | - | - | -
TLF_A_M1t2pp: Glucuronate transport in via proton symport N-(2-Hydroxymethyl-3-Chlorophenyl)-Anthranilic Acid, periplasmatic | proton [periplasm] + N-(2-Hydroxymethyl-3-Chlorophenyl)-Anthranilic Acid [periplasm] => proton [cytosol] + N-(2-Hydroxymethyl-3-Chlorophenyl)-Anthranilic Acid [cytosol] | several | - | - | -
TLF_A_M2tex: N-(2-Hydroxymethyl-3-Chloro-4-Hydroxyphenyl)-Anthranilic Acid  diffusion extracellular to periplasm | N-(2-Hydroxymethyl-3-Chloro-4-Hydroxyphenyl)-Anthranilic Acid [extracellular space] <=> N-(2-Hydroxymethyl-3-Chloro-4-Hydroxyphenyl)-Anthranilic Acid [periplasm] | several | - | - | -
TLF_A_M2t2pp: Glucuronate transport in via proton symport N-(2-Hydroxymethyl-3-Chloro-4-Hydroxyphenyl)-Anthranilic Acid, periplasmatic | proton [periplasm] + N-(2-Hydroxymethyl-3-Chloro-4-Hydroxyphenyl)-Anthranilic Acid [periplasm] => proton [cytosol] + N-(2-Hydroxymethyl-3-Chloro-4-Hydroxyphenyl)-Anthranilic Acid [cytosol] | several | - | - | -
TLF_A_M3tex: N-(2-Formyl-3-Chlorophenyl) Anthranilic Acid  diffusion extracellular to periplasm | N-(2-Formyl-3-Chlorophenyl) Anthranilic Acid [extracellular space] <=> N-(2-Formyl-3-Chlorophenyl) Anthranilic Acid [periplasm] | several | - | - | -
TLF_A_M3t2pp: Glucuronate transport in via proton symport N-(2-Formyl-3-Chlorophenyl) Anthranilic Acid, periplasmatic | proton [periplasm] + N-(2-Formyl-3-Chlorophenyl) Anthranilic Acid [periplasm] => proton [cytosol] + N-(2-Formyl-3-Chlorophenyl) Anthranilic Acid [cytosol] | several | - | - | -
TLF_A_M4Atex: Tolfenamic Acid M4A diffusion extracellular to periplasm | Tolfenamic Acid M4A [extracellular space] <=> Tolfenamic Acid M4A [periplasm] | several | - | - | -
TLF_A_M4At2pp: Glucuronate transport in via proton symport Tolfenamic Acid M4A, periplasmatic | proton [periplasm] + Tolfenamic Acid M4A [periplasm] => proton [cytosol] + Tolfenamic Acid M4A [cytosol] | several | - | - | -
TLF_A_M4tex: N-(2-Methyl-3- Chloro-4-Hydroxyphenyl)-Anthranilic Acid  diffusion extracellular to periplasm | N-(2-Methyl-3- Chloro-4-Hydroxyphenyl)-Anthranilic Acid [extracellular space] <=> N-(2-Methyl-3- Chloro-4-Hydroxyphenyl)-Anthranilic Acid [periplasm] | several | - | - | -
TLF_A_M4t2pp: Glucuronate transport in via proton symport N-(2-Methyl-3- Chloro-4-Hydroxyphenyl)-Anthranilic Acid, periplasmatic | proton [periplasm] + N-(2-Methyl-3- Chloro-4-Hydroxyphenyl)-Anthranilic Acid [periplasm] => proton [cytosol] + N-(2-Methyl-3- Chloro-4-Hydroxyphenyl)-Anthranilic Acid [cytosol] | several | - | - | -
TLF_A_M5Atex: Tolfenamic Acid M5A diffusion extracellular to periplasm | Tolfenamic Acid M5A [extracellular space] <=> Tolfenamic Acid M5A [periplasm] | several | - | - | -
TLF_A_M5At2pp: Glucuronate transport in via proton symport Tolfenamic Acid M5A, periplasmatic | proton [periplasm] + Tolfenamic Acid M5A [periplasm] => proton [cytosol] + Tolfenamic Acid M5A [cytosol] | several | - | - | -
TLF_A_M5Btex: Tolfenamic Acid M5B diffusion extracellular to periplasm | Tolfenamic Acid M5B [extracellular space] <=> Tolfenamic Acid M5B [periplasm] | several | - | - | -
TLF_A_M5Bt2pp: Glucuronate transport in via proton symport Tolfenamic Acid M5B, periplasmatic | proton [periplasm] + Tolfenamic Acid M5B [periplasm] => proton [cytosol] + Tolfenamic Acid M5B [cytosol] | several | - | - | -
TLF_A_M5tex: N-(2-Methyl-3-Chloro-5-Hydroxyphenyl)-Anthranilic Acid  diffusion extracellular to periplasm | N-(2-Methyl-3-Chloro-5-Hydroxyphenyl)-Anthranilic Acid [extracellular space] <=> N-(2-Methyl-3-Chloro-5-Hydroxyphenyl)-Anthranilic Acid [periplasm] | several | - | - | -
TLF_A_M5t2pp: Glucuronate transport in via proton symport N-(2-Methyl-3-Chloro-5-Hydroxyphenyl)-Anthranilic Acid, periplasmatic | proton [periplasm] + N-(2-Methyl-3-Chloro-5-Hydroxyphenyl)-Anthranilic Acid [periplasm] => proton [cytosol] + N-(2-Methyl-3-Chloro-5-Hydroxyphenyl)-Anthranilic Acid [cytosol] | several | - | - | -
TLF_A_M5tepp: beta-glucuronidase reaction product export N-(2-Methyl-3-Chloro-5-Hydroxyphenyl)-Anthranilic Acid, periplasmatic | N-(2-Methyl-3-Chloro-5-Hydroxyphenyl)-Anthranilic Acid [cytosol] => N-(2-Methyl-3-Chloro-5-Hydroxyphenyl)-Anthranilic Acid [periplasm] | several | - | - | -
TLF_A_M6tex: N-(2-Carboxy-3-Chlorophenyl)-Anthranilic Acid  diffusion extracellular to periplasm | N-(2-Carboxy-3-Chlorophenyl)-Anthranilic Acid [extracellular space] <=> N-(2-Carboxy-3-Chlorophenyl)-Anthranilic Acid [periplasm] | several | - | - | -
TLF_A_M6t2pp: Glucuronate transport in via proton symport N-(2-Carboxy-3-Chlorophenyl)-Anthranilic Acid, periplasmatic | proton [periplasm] + N-(2-Carboxy-3-Chlorophenyl)-Anthranilic Acid [periplasm] => proton [cytosol] + N-(2-Carboxy-3-Chlorophenyl)-Anthranilic Acid [cytosol] | several | - | - | -
TLF_A_M9tex: N-(2-Methyl-3-Chloro-4-Metoxyphenyl)-Anthranilic Acid  diffusion extracellular to periplasm | N-(2-Methyl-3-Chloro-4-Metoxyphenyl)-Anthranilic Acid [extracellular space] <=> N-(2-Methyl-3-Chloro-4-Metoxyphenyl)-Anthranilic Acid [periplasm] | several | - | - | -
TLF_A_M9t2pp: Glucuronate transport in via proton symport N-(2-Methyl-3-Chloro-4-Metoxyphenyl)-Anthranilic Acid, periplasmatic | proton [periplasm] + N-(2-Methyl-3-Chloro-4-Metoxyphenyl)-Anthranilic Acid [periplasm] => proton [cytosol] + N-(2-Methyl-3-Chloro-4-Metoxyphenyl)-Anthranilic Acid [cytosol] | several | - | - | -
TLF_Atepp: beta-glucuronidase reaction product export Tolfenamic Acid, periplasmatic | Tolfenamic Acid [cytosol] => Tolfenamic Acid [periplasm] | several | - | - | -
TLF_Atex: Tolfenamic Acid diffusion extracellular to periplasm | Tolfenamic Acid [extracellular space] <=> Tolfenamic Acid [periplasm] | several | - | - | -
TLMS_GLCtex: Telmisartan Glucuronide diffusion extracellular to periplasm | Telmisartan Glucuronide [extracellular space] <=> Telmisartan Glucuronide [periplasm] | several | - | - | -
TLMS_GLCt2pp: Glucuronate transport in via proton symport Telmisartan Glucuronide, periplasmatic | proton [periplasm] + Telmisartan Glucuronide [periplasm] => proton [cytosol] + Telmisartan Glucuronide [cytosol] | several | - | - | -
TLMStepp: beta-glucuronidase reaction product export Telmisartan, periplasmatic | Telmisartan [cytosol] => Telmisartan [periplasm] | several | - | - | -
TLMStex: Telmisartan diffusion extracellular to periplasm | Telmisartan [extracellular space] <=> Telmisartan [periplasm] | several | - | - | -
TMACMPtepp: beta-glucuronidase reaction product export thiomethyl-conjugate-acetaminophen, periplasmatic | thiomethyl-conjugate-acetaminophen [cytosol] => thiomethyl-conjugate-acetaminophen [periplasm] | several | - | - | -
TMACMPtex: thiomethyl-conjugate-acetaminophen diffusion extracellular to periplasm | thiomethyl-conjugate-acetaminophen [extracellular space] <=> thiomethyl-conjugate-acetaminophen [periplasm] | several | - | - | -
TMAOtex: Trimethylamine N-oxide diffusion extracellular to periplasm | Trimethylamine N-oxide [extracellular space] <=> Trimethylamine N-oxide [periplasm] | several | - | - | -
TMAtex: trimethylamine diffusion extracellular to periplasm | trimethylamine [extracellular space] <=> trimethylamine [periplasm] | several | - | - | -
TOLCP_AC_GLCtex: Tolcapone N-Acetyl Amino Glucuronide diffusion extracellular to periplasm | Tolcapone N-Acetyl Amino Glucuronide [extracellular space] <=> Tolcapone N-Acetyl Amino Glucuronide [periplasm] | several | - | - | -
TOLCP_AC_GLCt2pp: Glucuronate transport in via proton symport Tolcapone N-Acetyl Amino Glucuronide, periplasmatic | proton [periplasm] + Tolcapone N-Acetyl Amino Glucuronide [periplasm] => proton [cytosol] + Tolcapone N-Acetyl Amino Glucuronide [cytosol] | several | - | - | -
TOLCP_ACtepp: beta-glucuronidase reaction product export Tolcapone N-Acetyl Amino Metabolite, periplasmatic | Tolcapone N-Acetyl Amino Metabolite [cytosol] => Tolcapone N-Acetyl Amino Metabolite [periplasm] | several | - | - | -
TOLCP_ACtex: Tolcapone N-Acetyl Amino Metabolite diffusion extracellular to periplasm | Tolcapone N-Acetyl Amino Metabolite [extracellular space] <=> Tolcapone N-Acetyl Amino Metabolite [periplasm] | several | - | - | -
TOLCP_AM_GLCtex: Tolcapone Amine Glucuronide diffusion extracellular to periplasm | Tolcapone Amine Glucuronide [extracellular space] <=> Tolcapone Amine Glucuronide [periplasm] | several | - | - | -
TOLCP_AM_GLCt2pp: Glucuronate transport in via proton symport Tolcapone Amine Glucuronide, periplasmatic | proton [periplasm] + Tolcapone Amine Glucuronide [periplasm] => proton [cytosol] + Tolcapone Amine Glucuronide [cytosol] | several | - | - | -
TOLCP_AMtepp: beta-glucuronidase reaction product export Tolcapone Amine Derivative, periplasmatic | Tolcapone Amine Derivative [cytosol] => Tolcapone Amine Derivative [periplasm] | several | - | - | -
TOLCP_AMtex: Tolcapone Amine Derivative diffusion extracellular to periplasm | Tolcapone Amine Derivative [extracellular space] <=> Tolcapone Amine Derivative [periplasm] | several | - | - | -
TOLCP_GLCtex: Tolcapone 3-Beta-D-Glucuronide diffusion extracellular to periplasm | Tolcapone 3-Beta-D-Glucuronide [extracellular space] <=> Tolcapone 3-Beta-D-Glucuronide [periplasm] | several | - | - | -
TOLCP_GLCt2pp: Glucuronate transport in via proton symport Tolcapone 3-Beta-D-Glucuronide, periplasmatic | proton [periplasm] + Tolcapone 3-Beta-D-Glucuronide [periplasm] => proton [cytosol] + Tolcapone 3-Beta-D-Glucuronide [cytosol] | several | - | - | -
TOLCPtepp: beta-glucuronidase reaction product export Tolcapone?Ñ?è, periplasmatic | Tolcapone [cytosol] => Tolcapone [periplasm] | several | - | - | -
TOLCPtex: Tolcapone?Ñ?è diffusion extracellular to periplasm | Tolcapone [extracellular space] <=> Tolcapone [periplasm] | several | - | - | -
TPNOHtepp: beta-glucuronidase reaction product export Tempol Hydroxylamine, periplasmatic | Tempol Hydroxylamine [cytosol] => Tempol Hydroxylamine [periplasm] | several | - | - | -
TPNOHtex: Tempol Hydroxylamine diffusion extracellular to periplasm | Tempol Hydroxylamine [extracellular space] <=> Tempol Hydroxylamine [periplasm] | several | - | - | -
TPNO_1GLC_4Gtex: Tempol 1-O-Glucuronide And 4-O-Glucoside diffusion extracellular to periplasm | Tempol 1-O-Glucuronide And 4-O-Glucoside [extracellular space] <=> Tempol 1-O-Glucuronide And 4-O-Glucoside [periplasm] | several | - | - | -
TPNO_1GLC_4Gt2pp: Glucuronate transport in via proton symport Tempol 1-O-Glucuronide And 4-O-Glucoside, periplasmatic | proton [periplasm] + Tempol 1-O-Glucuronide And 4-O-Glucoside [periplasm] => proton [cytosol] + Tempol 1-O-Glucuronide And 4-O-Glucoside [cytosol] | several | - | - | -
TPNO_4GLCtex: Tempol 4-O-Glucuronide diffusion extracellular to periplasm | Tempol 4-O-Glucuronide [extracellular space] <=> Tempol 4-O-Glucuronide [periplasm] | several | - | - | -
TPNO_4GLCt2pp: Glucuronate transport in via proton symport Tempol 4-O-Glucuronide, periplasmatic | proton [periplasm] + Tempol 4-O-Glucuronide [periplasm] => proton [cytosol] + Tempol 4-O-Glucuronide [cytosol] | several | - | - | -
TPNO_4Gtepp: beta-glucuronidase reaction product export Tempol 4-O-Glucoside, periplasmatic | Tempol 4-O-Glucoside [cytosol] => Tempol 4-O-Glucoside [periplasm] | several | - | - | -
TPNO_4Gtex: Tempol 4-O-Glucoside diffusion extracellular to periplasm | Tempol 4-O-Glucoside [extracellular space] <=> Tempol 4-O-Glucoside [periplasm] | several | - | - | -
TREtex: Trehalose diffusion extracellular to periplasm | Trehalose [extracellular space] <=> Trehalose [periplasm] | several | - | - | -
TREptspp: trehalose transport via PEP:Pyr PTS, periplasmatic | Phosphoenolpyruvate [cytosol] + Trehalose [periplasm] => Pyruvate [cytosol] + alpha,alpha-Trehalose 6-phosphate [cytosol] | several | 2.7.1.69 | - | -
TRP_Ltex: L-tryptophan diffusion extracellular to periplasm | L-tryptophan [extracellular space] <=> L-tryptophan [periplasm] | several | - | - | -
TRPt2rpp: L-tryptophan reversible transport via proton symport, periplasmatic | proton [periplasm] + L-tryptophan [periplasm] <=> proton [cytosol] + L-tryptophan [cytosol] | several | - | - | -
TSACMGLUCtex: thiomethyl-sulphoxide-acetaminophen-glucuronide diffusion extracellular to periplasm | thiomethyl-sulphoxide-acetaminophen-glucuronide [extracellular space] <=> thiomethyl-sulphoxide-acetaminophen-glucuronide [periplasm] | several | - | - | -
TSACMGLUCt2pp: Glucuronate transport in via proton symport thiomethyl-sulphoxide-acetaminophen-glucuronide, periplasmatic | proton [periplasm] + thiomethyl-sulphoxide-acetaminophen-glucuronide [periplasm] => proton [cytosol] + thiomethyl-sulphoxide-acetaminophen-glucuronide [cytosol] | several | - | - | -
TSULtex: thiosulfate(2-) diffusion extracellular to periplasm | thiosulfate(2-) [extracellular space] <=> thiosulfate(2-) [periplasm] | several | - | - | -
TSULabcpp: thiosulfate transport via ABC system, periplasmatic | ATP [cytosol] + Water [cytosol] + thiosulfate(2-) [periplasm] => ADP [cytosol] + proton [cytosol] + hydrogenphosphate [cytosol] + thiosulfate(2-) [cytosol] | several | 3.6.3.25 | - | -
TTDCAtex: tetradecanoate (n-C14:0) diffusion extracellular to periplasm | tetradecanoate (n-C14:0) [extracellular space] <=> tetradecanoate (n-C14:0) [periplasm] | several | - | - | -
TTDCAt2pp: Tetradecanoate transport via proton symport, periplasmatic | proton [periplasm] + tetradecanoate (n-C14:0) [periplasm] => proton [cytosol] + tetradecanoate (n-C14:0) [cytosol] | several | - | - | -
TYR_Ltex: L-tyrosine diffusion extracellular to periplasm | L-tyrosine [extracellular space] <=> L-tyrosine [periplasm] | several | - | - | -
TYRt2rpp: L-tyrosine reversible transport via proton symport, periplasmatic | proton [periplasm] + L-tyrosine [periplasm] <=> proton [cytosol] + L-tyrosine [cytosol] | several | - | - | -
URAtex: uracil diffusion extracellular to periplasm | uracil [extracellular space] <=> uracil [periplasm] | several | - | - | -
URAt2pp: uracil transport in via proton symport, periplasmatic | proton [periplasm] + uracil [periplasm] => proton [cytosol] + uracil [cytosol] | several | - | - | -
URItex: Uridine diffusion extracellular to periplasm | Uridine [extracellular space] <=> Uridine [periplasm] | several | - | - | -
URIt2rpp: Uridine Transport in via Proton Symport Reversible, periplasmatic | proton [periplasm] + Uridine [periplasm] <=> proton [cytosol] + Uridine [cytosol] | several | - | - | -
URIt4pp: Uridine Transport in via Sodium Symport, periplasmatic | Sodium [periplasm] + Uridine [periplasm] => Sodium [cytosol] + Uridine [cytosol] | several | - | - | -
VAL_Ltex: L-valine diffusion extracellular to periplasm | L-valine [extracellular space] <=> L-valine [periplasm] | several | - | - | -
VALabcpp: L-valine transport via ABC system, periplasmatic | ATP [cytosol] + Water [cytosol] + L-valine [periplasm] => ADP [cytosol] + proton [cytosol] + hydrogenphosphate [cytosol] + L-valine [cytosol] | several | - | - | -
VALt2rpp: L-valine reversible transport via proton symport, periplasmatic | proton [periplasm] + L-valine [periplasm] <=> proton [cytosol] + L-valine [cytosol] | several | - | - | -
XANtex: Xanthine diffusion extracellular to periplasm | Xanthine [extracellular space] <=> Xanthine [periplasm] | several | - | - | -
XANt2pp: xanthine transport in via proton symport, periplasmatic | proton [periplasm] + Xanthine [periplasm] => proton [cytosol] + Xanthine [cytosol] | several | - | - | -
XYL_Dtex: aldehydo-D-xylose diffusion extracellular to periplasm | aldehydo-D-xylose [extracellular space] <=> aldehydo-D-xylose [periplasm] | several | - | - | -
XYLabcpp: D-xylose transport via ABC system, periplasmatic | ATP [cytosol] + Water [cytosol] + aldehydo-D-xylose [periplasm] => ADP [cytosol] + proton [cytosol] + hydrogenphosphate [cytosol] + aldehydo-D-xylose [cytosol] | several | - | - | -
XYLtpp: D-Xylose Reversible Transport, periplasmatic | aldehydo-D-xylose [periplasm] <=> aldehydo-D-xylose [cytosol] | several | - | - | -
ZN2tex: Zinc diffusion extracellular to periplasm | Zinc [extracellular space] <=> Zinc [periplasm] | several | - | - | -
ZNabcpp: zinc transport via ABC system, periplasmatic | ATP [cytosol] + Water [cytosol] + Zinc [periplasm] => ADP [cytosol] + proton [cytosol] + hydrogenphosphate [cytosol] + Zinc [cytosol] | several | 3.6.3.5 | - | -